AGORA2 Acinetobacter baumannii AB 1766 8: Glyoxylate and dicarboxylate metabolism
Organism: Acinetobacter baumannii AB 1766 8
14 reactions and 18 genes.

- Formamide + H2O → Formate + Ammonium in the cytosol. formamidase (EC 3.5.1.49), no gene assigned.
- Formate + NAD+ → CO2 + NADH in the cytosol. Formate Dehydrogenase (EC 1.2.1.2), encoded by B747_RS0110620 or B747_RS0110615.
- Oxidized ferredoxin + 2 L-glutamate ⇌ 2-Oxoglutarate + Reduced ferredoxin + L-glutamine in the cytosol. glu-L[c]:ferredoxin oxidoreductase (transaminating) (EC 1.4.7.1), encoded by 1221251.3.285_5.peg.
- CoA + H+ + L-malate ⇌ Acetyl-CoA + glyoxylate + H2O in the cytosol. Glyoxylate synthase, reversible (EC 2.3.3.9), encoded by 1221251.3.675_45.peg.
- glyoxylate + H2O + NAD+ → 2 H+ + NADH + oxalate(2-) in the cytosol. Glyoxylate Oxidase, encoded by B747_RS0114380 or B747_RS0109250 or B747_RS0102525 or B747_RS0100900 or B747_RS0107060 or B747_RS0118125 or B747_RS0102670 or B747_RS0112065.
- glyoxylate + H+ + NADH → glycolate + NAD+ in the cytosol. Glycolate dehydrogenase (NAD) (EC 1.1.1.26), encoded by B747_RS0113260 and B747_RS0113260.
- glyoxylate + H+ + NADPH → glycolate + NADP+ in the cytosol. Glycolate Dehydrogenase (NADP) (EC 1.1.1.79), encoded by B747_RS0113260 and B747_RS0113260.
- 3-hydroxypyruvate ⇌ 2-Hydroxy-3-oxopropanoate in the cytosol. hydroxypyruvate isomerase (EC 5.3.1.22), encoded by B747_RS0113725.
- 2-Hydroxy-3-oxopropanoate + H+ + NADH → D-glycerate + NAD+ in the cytosol. tartronate semialdehyde reductase irreversible, encoded by B747_RS0117760.
- H+ + L-tartrate ⇌ CO2 + D-glycerate in the cytosol. (R,R)-tartrate carboxy-lyase (D-glycerate-forming) (EC 4.1.1.73), encoded by B747_RS0118410 and B747_RS0118410.
- 2-Hydroxy-3-oxopropanoate + H+ + NADPH ⇌ D-glycerate + NADP+ in the cytosol. tartronate semialdehyde reductase, NADP (EC 1.1.1.60), encoded by B747_RS0117760.
- 2-phosphonatoglycolate(3-) + H2O → glycolate + phosphate in the cytosol. Phosphoglycolate Phosphatase (EC 3.1.3.18), encoded by B747_RS0103240 or B747_RS0109480.
- NAD+ + L-tartrate ⇌ H+ + NADH + Oxaloglycolate in the cytosol. tartrate dehydrogenase (EC 1.1.1.93), encoded by B747_RS0118410 and B747_RS0118410.
- NAD+ + meso-Tartrate ⇌ H+ + NADH + Oxaloglycolate in the cytosol. meso-Tartaric acid:NAD+ oxidoreductase (EC 1.1.1.93), encoded by B747_RS0118410 and B747_RS0118410.